Porphyrin metabolism - Chlamydia trachomatis RC-J/953
KEGG pathway cthj00860
Organism: Chlamydia trachomatis RC-J/953 (Prokaryotes > Bacteria > Chlamydiota > Chlamydia)
Genes are placed on KEGG's reference pathway by orthology. The organism may not use every step.
Class: Metabolism > Metabolism of cofactors and vitamins

[Heme biosynthesis, plants and bacteria, glutamate => heme (module M00121, complete in this genome)]
1) L-Glutamate => L-Glutamyl-tRNA(Glu). tRNA(Glu) + L-Glutamate + ATP <=> L-Glutamyl-tRNA(Glu) + Diphosphate + AMP (R05578, EC 6.1.1.17). Catalysed by glutamyl-tRNA synthetase: gltX (CTRC953_02320).
2) L-Glutamyl-tRNA(Glu) => (S)-4-Amino-5-oxopentanoate. L-Glutamyl-tRNA(Glu) + NADPH + H+ <=> (S)-4-Amino-5-oxopentanoate + tRNA(Glu) + NADP+ (R04109, EC 1.2.1.70). Catalysed by glutamyl-tRNA reductase: hemA (CTRC953_03490).
3) (S)-4-Amino-5-oxopentanoate => 5-Aminolevulinate. 5-Aminolevulinate <=> (S)-4-Amino-5-oxopentanoate (R02272, EC 5.4.3.8). Catalysed by glutamate-1-semialdehyde 2,1-aminomutase: CTRC953_01080.
4) 5-Aminolevulinate => Porphobilinogen. 2 5-Aminolevulinate <=> Porphobilinogen + 2 H2O (R00036, EC 4.2.1.24). Catalysed by porphobilinogen synthase: CTRC953_03330.
5) Porphobilinogen => Hydroxymethylbilane. 4 Porphobilinogen + H2O <=> Hydroxymethylbilane + 4 Ammonia (R00084, EC 2.5.1.61). Catalysed by hydroxymethylbilane synthase: CTRC953_01535.
6) Hydroxymethylbilane => Uroporphyrinogen III. Hydroxymethylbilane <=> Uroporphyrinogen III + H2O (R03165, EC 4.2.1.75). Catalysed by uroporphyrinogen-III synthase: hemD (CTRC953_02255).
7) Uroporphyrinogen III => Coproporphyrinogen III. Uroporphyrinogen III <=> Coproporphyrinogen III + 4 CO2 (R03197, EC 4.1.1.37). Catalysed by uroporphyrinogen decarboxylase: hemE (CTRC953_03940).
8) Coproporphyrinogen III => Protoporphyrinogen IX. Coproporphyrinogen III + 2 S-Adenosyl-L-methionine <=> Protoporphyrinogen IX + 2 CO2 + 2 L-Methionine + 2 5'-Deoxyadenosine (R06895, EC 1.3.98.3). Catalysed by oxygen-independent coproporphyrinogen III oxidase: CTRC953_03935.
9) Protoporphyrinogen IX => Protoporphyrin. Protoporphyrinogen IX + 3 Oxygen <=> Protoporphyrin + 3 Hydrogen peroxide (R03222, EC 1.3.3.4). Catalysed by protoporphyrinogen/coproporphyrinogen III oxidase: CTRC953_03930.
10) Protoporphyrin => Heme. Protoporphyrin + Fe2+ <=> Heme + 2 H+ (R00310, EC 4.98.1.1). Catalysed by protoporphyrin/coproporphyrin ferrochelatase: hemH (CTRC953_02550).

[Heme biosynthesis, bacteria, glutamyl-tRNA => coproporphyrin III => heme (module M00926, partly present)]
1) L-Glutamyl-tRNA(Glu) => (S)-4-Amino-5-oxopentanoate. Reaction R04109 (hemA), as in step 2 of module M00121.
2) (S)-4-Amino-5-oxopentanoate => 5-Aminolevulinate. Reaction R02272 (CTRC953_01080), as in step 3 of module M00121.
3) 5-Aminolevulinate => Porphobilinogen. Reaction R00036 (CTRC953_03330), as in step 4 of module M00121.
4) Porphobilinogen => Hydroxymethylbilane. Reaction R00084 (CTRC953_01535), as in step 5 of module M00121.
5) Hydroxymethylbilane => Uroporphyrinogen III. Reaction R03165 (hemD), as in step 6 of module M00121.
6) Uroporphyrinogen III => Coproporphyrinogen III. Reaction R03197 (hemE), as in step 7 of module M00121.
7) Coproporphyrinogen III => Coproporphyrin III. Coproporphyrinogen III + 3 Oxygen <=> Coproporphyrin III + 3 Hydrogen peroxide (R04178, EC 1.3.3.15). Catalysed by protoporphyrinogen/coproporphyrinogen III oxidase: CTRC953_03930.
8) Coproporphyrin III => Fe-coproporphyrin III. Fe-coproporphyrin III + 2 H+ <=> Coproporphyrin III + Fe2+ (R11329, EC 4.99.1.9). Catalysed by protoporphyrin/coproporphyrin ferrochelatase: hemH.
9) Fe-coproporphyrin III => Heme. Reaction R11522. No gene is listed for this step.

[Further reactions]
* Uroporphyrinogen I => Coproporphyrinogen I. Uroporphyrinogen I <=> Coproporphyrinogen I + 4 CO2 (R04972, EC 4.1.1.37). Catalysed by uroporphyrinogen decarboxylase: hemE.

[Modules complete in this genome]
* Heme biosynthesis, plants and bacteria, glutamate => heme (M00121)
